Pathway: Metabolic pathways - Rivularia sp. PCC 7116 (part 6 of 7)
KEGG pathway riv01100
Organism: Rivularia sp. PCC 7116 (Prokaryotes > Bacteria > Cyanobacteriota > Rivularia)
Projected from a reference pathway through KEGG orthologs, so not all of it need apply to this organism.

Further reactions
* Adenosine <=> Adenine. Adenosine + Orthophosphate <=> Adenine + alpha-D-Ribose 1-phosphate (R01561, EC 2.4.2.1). Catalysed by purine-nucleoside/S-methyl-5'-thioadenosine phosphorylase / adenosine deaminase: Riv7116_1154.
* AMP <=> Adenine. AMP + Diphosphate <=> Adenine + 5-Phospho-alpha-D-ribose 1-diphosphate (R00190, EC 2.4.2.7). Catalysed by adenine phosphoribosyltransferase: Riv7116_0555.
* P1,P4-Bis(5'-adenosyl)tetraphosphate <=> ADP. ADP + ATP <=> Orthophosphate + P1,P4-Bis(5'-adenosyl)tetraphosphate (R00126, EC 2.7.7.53). Catalysed by sulfate adenylyltransferase (ADP) / ATP adenylyltransferase: Riv7116_0175.
* P1,P4-Bis(5'-adenosyl)tetraphosphate <=> ATP. P1,P4-Bis(5'-adenosyl)tetraphosphate + H2O <=> ATP + AMP (R00184, EC 3.6.1.17). Catalysed by bis(5'-nucleosidyl)-tetraphosphatase: Riv7116_6423.
* ATP <=> 3',5'-Cyclic AMP. ATP <=> 3',5'-Cyclic AMP + Diphosphate (R00089, EC 4.6.1.1). Catalysed by adenylate cyclase: Riv7116_2611, Riv7116_3092, Riv7116_3786, Riv7116_4056, Riv7116_4516, Riv7116_5701, Riv7116_6151, Riv7116_6253, Riv7116_6327.
* 3',5'-Cyclic AMP <=> AMP. 3',5'-Cyclic AMP + H2O <=> AMP (R00191, EC 3.1.4.53). Catalysed by 3',5'-cyclic-AMP phosphodiesterase: Riv7116_4870.
* ATP <=> dATP. dATP + Thioredoxin disulfide + H2O <=> ATP + Thioredoxin (R02014, EC 1.17.4.2). Catalysed by ribonucleotide reductase, class II: Riv7116_1234.
* dATP <=> dADP. dATP + Pyruvate <=> dADP + Phosphoenolpyruvate (R01138, EC 2.7.1.40). Catalysed by pyruvate kinase: Riv7116_2017, Riv7116_3044, Riv7116_5925.
* dADP <=> dAMP. ATP + dAMP <=> ADP + dADP (R01547, EC 2.7.4.3). Catalysed by adenylate kinase: Riv7116_2655, Riv7116_5312.
* dAMP <=> Deoxyadenosine. dAMP + H2O <=> Deoxyadenosine + Orthophosphate (R02088, EC 3.1.3.5). Catalysed by 5'/3'-nucleotidase: Riv7116_0510, Riv7116_3147.
* Deoxyadenosine <=> Deoxyinosine. Deoxyadenosine + H2O <=> Deoxyinosine + Ammonia (R02556, EC 3.5.4.4). Catalysed by adenosine deaminase: Riv7116_2570.
* Methanethiol <=> Dimethyl sulfide. S-Adenosyl-L-methionine + Methanethiol <=> S-Adenosyl-L-homocysteine + Dimethyl sulfide (R11546, EC 2.1.1.334). Catalysed by methanethiol S-methyltransferase: Riv7116_5563.
* Cob(I)yrinate a,c diamide <=> Adenosyl cobyrinate a,c diamide. Cob(I)yrinate a,c diamide + ATP <=> Adenosyl cobyrinate a,c diamide + Triphosphate (R05220, EC 2.5.1.17). Catalysed by cob(I)alamin adenosyltransferase: Riv7116_5313; cob(I)alamin adenosyltransferase: Riv7116_3324, Riv7116_6833.
* Phytyl diphosphate <=> Geranylgeranyl diphosphate. Geranylgeranyl diphosphate + 3 H+ + 3 NADPH <=> Phytyl diphosphate + 3 NADP+ (R02063, EC 1.3.1.83). Catalysed by geranylgeranyl diphosphate/geranylgeranyl-bacteriochlorophyllide a reductase: Riv7116_2307.
* 1-(5'-Phosphoribosyl)-5-amino-4-imidazolecarboxamide <=> 5-Amino-4-imidazolecarboxyamide. 1-(5'-Phosphoribosyl)-5-amino-4-imidazolecarboxamide + Diphosphate <=> 5-Amino-4-imidazolecarboxyamide + 5-Phospho-alpha-D-ribose 1-diphosphate (R04378, EC 2.4.2.7). Catalysed by adenine phosphoribosyltransferase: Riv7116_0555.
* Dimethylallyl diphosphate <=> tRNA containing 6-isopentenyladenosine. Dimethylallyl diphosphate + tRNA adenine <=> Diphosphate + tRNA containing 6-isopentenyladenosine (R01122, EC 2.5.1.75). Catalysed by tRNA dimethylallyltransferase: Riv7116_1012.
* 3-Methyl-2-oxobutanoic acid <=> L-Valine. L-Valine + Pyruvate <=> 3-Methyl-2-oxobutanoic acid + L-Alanine (R01215, EC 2.6.1.66). Catalysed by valine--pyruvate aminotransferase: Riv7116_2023.
* 3-Methyl-2-oxobutanoic acid <=> L-Valine. L-Valine + H2O + NAD+ <=> 3-Methyl-2-oxobutanoic acid + Ammonia + NADH + H+ (R01434, EC 1.4.1.9). Catalysed by leucine dehydrogenase: Riv7116_1653, Riv7116_1899.
* (S)-3-Methyl-2-oxopentanoic acid <=> L-Isoleucine. L-Isoleucine + NAD+ + H2O <=> (S)-3-Methyl-2-oxopentanoic acid + Ammonia + NADH + H+ (R02196, EC 1.4.1.9). Catalysed by leucine dehydrogenase: Riv7116_1653, Riv7116_1899.
* D-Fructose <=> D-Fructose 6-phosphate. ATP + D-Fructose <=> ADP + D-Fructose 6-phosphate (R00760, EC 2.7.1.4). Catalysed by fructokinase: Riv7116_6072.
* D-Fructose 1-phosphate <=> Glycerone phosphate. D-Fructose 1-phosphate <=> Glycerone phosphate + D-Glyceraldehyde (R02568, EC 4.1.2.13). Catalysed by fructose-bisphosphate aldolase, class II: Riv7116_0444; fructose-bisphosphate aldolase, class I: Riv7116_4062.
* beta-D-Glucose <=> beta-D-Glucose 6-phosphate. ATP + beta-D-Glucose <=> ADP + beta-D-Glucose 6-phosphate (R01600, EC 2.7.1.2). Catalysed by glucokinase: Riv7116_6618; glucokinase: Riv7116_3848.
* CTP <=> CMP. CTP + H2O <=> CMP + Diphosphate (R00515, EC 3.6.1.-). Catalysed by nucleoside triphosphate pyrophosphatase: Riv7116_1536.
* CMP <=> Cytidine. CMP + H2O <=> Cytidine + Orthophosphate (R00511, EC 3.1.3.5). Catalysed by 5'/3'-nucleotidase: Riv7116_0510, Riv7116_3147.
* Uracil <=> Cytosine. Cytosine + H2O <=> Uracil + Ammonia (R00974, EC 3.5.4.1). Catalysed by cytosine/creatinine deaminase: Riv7116_1426.
* CDP <=> CMP. ATP + CMP <=> ADP + CDP (R00512, EC 2.7.4.25). Catalysed by pantoate ligase / CMP/dCMP kinase: Riv7116_2712.
* CTP <=> dCTP. dCTP + Thioredoxin disulfide + H2O <=> CTP + Thioredoxin (R02022, EC 1.17.4.2). Catalysed by ribonucleotide reductase, class II: Riv7116_1234.
* dCTP <=> dUTP. dCTP + H2O <=> dUTP + Ammonia (R02325, EC 3.5.4.13). Catalysed by dCTP deaminase: Riv7116_5314.
* dUTP <=> UTP. dUTP + Thioredoxin disulfide + H2O <=> UTP + Thioredoxin (R02023, EC 1.17.4.2). Catalysed by ribonucleotide reductase, class II: Riv7116_1234.
* dUDP <=> dUMP. ATP + dUMP <=> ADP + dUDP (R02098, EC 2.7.4.9). Catalysed by dTMP kinase: Riv7116_0327.
* L-Serine <=> 5,10-Methylenetetrahydromethanopterin. L-Serine + 5,6,7,8-Tetrahydromethanopterin <=> 5,10-Methylenetetrahydromethanopterin + Glycine + H2O (R09099, EC 2.1.2.1). Catalysed by glycine hydroxymethyltransferase: Riv7116_4195.
* N-Acetyl-D-glucosamine <=> N-Acetyl-D-mannosamine (R01207, EC 5.1.3.8). Catalysed by N-acylglucosamine 2-epimerase: Riv7116_4703.
* Chitobiose <=> N-Acetyl-D-glucosamine. Chitobiose + H2O <=> 2 N-Acetyl-D-glucosamine (R00022, EC 3.2.1.52). Catalysed by beta-N-acetylhexosaminidase: Riv7116_0887.
* Uroporphyrinogen I <=> Coproporphyrinogen I. Uroporphyrinogen I <=> Coproporphyrinogen I + 4 CO2 (R04972, EC 4.1.1.37). Catalysed by uroporphyrinogen decarboxylase: Riv7116_5941.
* Protoporphyrin <=> Magnesium protoporphyrin. ATP + Protoporphyrin + Magnesium cation + H2O <=> ADP + Orthophosphate + Magnesium protoporphyrin + 2 H+ (R03877, EC 6.6.1.1). Catalysed by magnesium chelatase subunit H: Riv7116_3177, Riv7116_4228; magnesium chelatase subunit D: Riv7116_4161; magnesium chelatase subunit I: Riv7116_5720.
* Magnesium protoporphyrin <=> Magnesium protoporphyrin monomethyl ester. S-Adenosyl-L-methionine + Magnesium protoporphyrin <=> S-Adenosyl-L-homocysteine + Magnesium protoporphyrin monomethyl ester (R04237, EC 2.1.1.11). Catalysed by magnesium-protoporphyrin O-methyltransferase: Riv7116_3899.
* Links NADPH + Magnesium protoporphyrin monomethyl ester and NADP+ + Divinylprotochlorophyllide. Magnesium protoporphyrin monomethyl ester + 3 NADPH + 3 H+ + 3 Oxygen <=> Divinylprotochlorophyllide + 3 NADP+ + 5 H2O (R10068, EC 1.14.13.81). Catalysed by magnesium-protoporphyrin IX monomethyl ester (oxidative) cyclase: Riv7116_2518, Riv7116_3605.
* Protochlorophyllide <=> Chlorophyllide. Chlorophyllide + NADP+ <=> Protochlorophyllide + NADPH + H+ (R03845, EC 1.3.1.33). Catalysed by protochlorophyllide reductase: Riv7116_5568.
* Chlorophyllide <=> Chlorophyll a. Chlorophyllide + Phytyl diphosphate <=> Chlorophyll a + Diphosphate (R06284, EC 2.5.1.62). Catalysed by chlorophyll/bacteriochlorophyll a synthase: Riv7116_5903.
* Protochlorophyllide <=> Chlorophyllide. Chlorophyllide + Oxidized ferredoxin + 2 ADP + 2 Orthophosphate <=> Protochlorophyllide + Reduced ferredoxin + 2 ATP + 2 H2O (R06282, EC 1.3.7.7). Catalysed by light-independent protochlorophyllide reductase subunit L: Riv7116_2694; light-independent protochlorophyllide reductase subunit N: Riv7116_2692; light-independent protochlorophyllide reductase subunit B: Riv7116_5386.
* Divinylprotochlorophyllide <=> Protochlorophyllide. Protochlorophyllide + 2 Oxidized ferredoxin <=> Divinylprotochlorophyllide + 2 Reduced ferredoxin + 2 H+ (R11519, EC 1.3.7.13). Catalysed by 3,8-divinyl protochlorophyllide a 8-vinyl-reductase (ferredoxin): Riv7116_3544.
* Heme <=> Heme O. Heme + H2O + trans,trans-Farnesyl diphosphate <=> Heme O + Diphosphate (R07411, EC 2.5.1.141). Catalysed by heme o synthase: Riv7116_0271.
* Heme O <=> Heme A. Heme O + H2O + 2 Acceptor <=> Heme A + 2 Reduced acceptor (R07412, EC 1.17.99.9). Catalysed by heme a synthase: Riv7116_0272.
* Heme <=> Biliverdin. Heme + 6 Reduced ferredoxin + 3 Oxygen + 6 H+ <=> Biliverdin + Fe2+ + CO + 6 Oxidized ferredoxin + 3 H2O (R11579, EC 1.14.15.20). Catalysed by heme oxygenase (biliverdin-producing, ferredoxin): Riv7116_2515, Riv7116_4277.
* Hydroxyproline <=> L-1-Pyrroline-3-hydroxy-5-carboxylate. Hydroxyproline + NAD+ <=> L-1-Pyrroline-3-hydroxy-5-carboxylate + NADH + H+ (R03291, EC 1.5.1.2). Catalysed by pyrroline-5-carboxylate reductase: Riv7116_5952.
* Hydroxyproline <=> L-1-Pyrroline-3-hydroxy-5-carboxylate. Hydroxyproline + NADP+ <=> L-1-Pyrroline-3-hydroxy-5-carboxylate + NADPH + H+ (R03293, EC 1.5.1.2). Catalysed by pyrroline-5-carboxylate reductase: Riv7116_5952.
* alpha-D-Ribose 1-phosphate <=> D-Ribose 5-phosphate (R01057, EC 5.4.2.2). Catalysed by phosphoglucomutase: Riv7116_4156.
* UMP <=> UTP. UTP + H2O <=> UMP + Diphosphate (R00662, EC 3.6.1.-). Catalysed by nucleoside triphosphate pyrophosphatase: Riv7116_1536.
* UMP <=> Uridine. UMP + H2O <=> Uridine + Orthophosphate (R00963, EC 3.1.3.5). Catalysed by 5'/3'-nucleotidase: Riv7116_0510, Riv7116_3147.
* UMP <=> Uracil. UMP + Diphosphate <=> Uracil + 5-Phospho-alpha-D-ribose 1-diphosphate (R00966, EC 2.4.2.9). Catalysed by uracil phosphoribosyltransferase: Riv7116_3609, Riv7116_4223; pyrimidine operon attenuation protein / uracil phosphoribosyltransferase: Riv7116_4551.
* Thiamin diphosphate <=> Thiamin triphosphate. Thiamin diphosphate + ADP <=> Thiamin triphosphate + AMP (R11319, EC 2.7.4.3). Catalysed by adenylate kinase: Riv7116_2655, Riv7116_5312.
* Inositol 1-phosphate <=> myo-Inositol. Inositol 1-phosphate + H2O <=> myo-Inositol + Orthophosphate (R01185, EC 3.1.3.25). Catalysed by myo-inositol-1(or 4)-monophosphatase: Riv7116_4378, Riv7116_5885.
* 2-Polyprenyl-6-methoxyphenol <=> 2-Polyprenyl-6-methoxy-1,4-benzoquinone. 2-Polyprenyl-6-methoxyphenol + Oxygen <=> 2-Polyprenyl-6-methoxy-1,4-benzoquinone + H2O (R08773, EC 1.14.13.-). Catalysed by 2-octaprenyl-6-methoxyphenol hydroxylase: Riv7116_0152.
* Links Ubiquinol and Ubiquinone. 2 Ubiquinol + Oxygen + 4 H+ <=> 2 Ubiquinone + 2 H2O + 4 H+ (R11325, EC 7.1.1.7). Catalysed by cytochrome bd ubiquinol oxidase subunit I: Riv7116_5466; cytochrome bd ubiquinol oxidase subunit II: Riv7116_5465.
* L-Aspartate 4-semialdehyde <=> L-Homocysteine. Hydrogen sulfide + L-Aspartate 4-semialdehyde + 2 Reduced ferredoxin + 2 H+ <=> L-Homocysteine + H2O + 2 Oxidized ferredoxin (R12505, EC 2.8.1.16). Catalysed by L-aspartate semialdehyde sulfurtransferase: Riv7116_1289; L-aspartate semialdehyde sulfurtransferase ferredoxin: Riv7116_2291.
* meso-2,6-Diaminoheptanedioate <=> UDP-N-acetylmuramoyl-L-alanyl-gamma-D-glutamyl-meso-2,6-diaminopimelate. ATP + UDP-N-acetylmuramoyl-L-alanyl-D-glutamate + meso-2,6-Diaminoheptanedioate <=> ADP + Orthophosphate + UDP-N-acetylmuramoyl-L-alanyl-gamma-D-glutamyl-meso-2,6-diaminopimelate (R02788, EC 6.3.2.13). Catalysed by UDP-N-acetylmuramoyl-L-alanyl-D-glutamate--2,6-diaminopimelate ligase: Riv7116_6045.
* UDP-N-acetylmuramoyl-L-alanyl-gamma-D-glutamyl-meso-2,6-diaminopimelate <=> UDP-N-acetylmuramoyl-L-alanyl-D-glutamyl-6-carboxy-L-lysyl-D-alanyl-D-alanine. ATP + UDP-N-acetylmuramoyl-L-alanyl-gamma-D-glutamyl-meso-2,6-diaminopimelate + D-Alanyl-D-alanine <=> ADP + Orthophosphate + UDP-N-acetylmuramoyl-L-alanyl-D-glutamyl-6-carboxy-L-lysyl-D-alanyl-D-alanine (R04617, EC 6.3.2.10). Catalysed by UDP-N-acetylmuramoyl-tripeptide--D-alanyl-D-alanine ligase: Riv7116_3527.
* UDP-N-acetylmuramoyl-L-alanyl-D-glutamyl-6-carboxy-L-lysyl-D-alanyl-D-alanine <=> Undecaprenyl-diphospho-N-acetylmuramoyl-L-alanyl-D-glutamyl-meso-2,6-diaminopimeloyl-D-alanyl-D-alanine. UDP-N-acetylmuramoyl-L-alanyl-D-glutamyl-6-carboxy-L-lysyl-D-alanyl-D-alanine + di-trans,poly-cis-Undecaprenyl phosphate <=> UMP + Undecaprenyl-diphospho-N-acetylmuramoyl-L-alanyl-D-glutamyl-meso-2,6-diaminopimeloyl-D-alanyl-D-alanine (R05630, EC 2.7.8.13). Catalysed by phospho-N-acetylmuramoyl-pentapeptide-transferase: Riv7116_1505.
* Undecaprenyl-diphospho-N-acetylmuramoyl-L-alanyl-D-glutamyl-meso-2,6-diaminopimeloyl-D-alanyl-D-alanine <=> Undecaprenyl-diphospho-N-acetylmuramoyl-(N-acetylglucosamine)-L-alanyl-D-glutamyl-meso-2,6-diaminopimeloyl-D-alanyl-D-alanine. Undecaprenyl-diphospho-N-acetylmuramoyl-L-alanyl-D-glutamyl-meso-2,6-diaminopimeloyl-D-alanyl-D-alanine + UDP-N-acetyl-alpha-D-glucosamine <=> Undecaprenyl-diphospho-N-acetylmuramoyl-(N-acetylglucosamine)-L-alanyl-D-glutamyl-meso-2,6-diaminopimeloyl-D-alanyl-D-alanine + UDP (R05032, EC 2.4.1.227). Catalysed by UDP-N-acetylglucosamine--N-acetylmuramyl-(pentapeptide) pyrophosphoryl-undecaprenol N-acetylglucosamine transferase: Riv7116_2297.
* Sucrose <=> D-Glucose + D-Fructose. Sucrose + H2O <=> D-Fructose + D-Glucose (R00801, EC 3.2.1.20, 3.2.1.26). Catalysed by alpha-glucosidase: Riv7116_2068; beta-fructofuranosidase: Riv7116_3541.
* Sucrose <=> D-Fructose. Sucrose + Amylose <=> D-Fructose + Amylose (R01823, EC 2.4.1.4). Catalysed by amylosucrase: Riv7116_3088.
* alpha,alpha-Trehalose <=> D-Glucose. alpha,alpha-Trehalose + Orthophosphate <=> D-Glucose + beta-D-Glucose 1-phosphate (R02727, EC 2.4.1.64). Catalysed by alpha,alpha-trehalose phosphorylase: Riv7116_5818.
* UDP-glucose <=> Sucrose. UDP-glucose + D-Fructose <=> UDP + Sucrose (R00806, EC 2.4.1.13). Catalysed by sucrose synthase: Riv7116_3519, Riv7116_6202.
* Cellulose <=> Cellodextrin. Cellulose + H2O <=> Cellulose + Cellodextrin (R11307, EC 3.2.1.4). Catalysed by endoglucanase: Riv7116_0722, Riv7116_4185, Riv7116_5208.
* Cellodextrin <=> Cellobiose (R11308, EC 3.2.1.4). Catalysed by endoglucanase: Riv7116_0722, Riv7116_4185, Riv7116_5208.
* D-Glucuronolactone <=> D-Glucarate. D-Glucuronolactone + NAD+ + 2 H2O <=> D-Glucarate + NADH + H+ (R02957, EC 1.2.1.3). Catalysed by aldehyde dehydrogenase (NAD+): Riv7116_0631, Riv7116_5722.
* L-Tryptophan <=> Indolepyruvate. L-Tryptophan + NAD+ + H2O <=> Indolepyruvate + Ammonia + NADH + H+ (R00675, EC 1.4.1.19). Catalysed by tryptophan dehydrogenase: Riv7116_1653, Riv7116_1899.
* Indole-3-acetaldehyde <=> Indole-3-acetate. Indole-3-acetaldehyde + NAD+ + H2O <=> Indole-3-acetate + NADH + H+ (R02678, EC 1.2.1.3). Catalysed by aldehyde dehydrogenase (NAD+): Riv7116_0631, Riv7116_5722.
* 3-Hydroxyanthranilate <=> Cinnavalininate. 2 3-Hydroxyanthranilate + 4 Oxygen <=> Cinnavalininate + 2 Superoxide + 2 Hydrogen peroxide + 2 H+ (R02670, EC 1.11.1.21). Catalysed by catalase-peroxidase: Riv7116_4118.
* Nicotinate D-ribonucleotide <=> Nicotinate. Nicotinate D-ribonucleotide + Diphosphate + ADP + Orthophosphate <=> Nicotinate + 5-Phospho-alpha-D-ribose 1-diphosphate + ATP + H2O + H+ (R01724, EC 6.3.4.21). Catalysed by nicotinate phosphoribosyltransferase: Riv7116_6454.
* Nicotinate D-ribonucleotide <=> Nicotinate D-ribonucleoside. Nicotinate D-ribonucleotide + H2O <=> Nicotinate D-ribonucleoside + Orthophosphate (R03346, EC 3.1.3.5). Catalysed by 5'/3'-nucleotidase: Riv7116_0510, Riv7116_3147.
* NAD+ <=> NADP+. ATP + NAD+ <=> ADP + NADP+ (R00104, EC 2.7.1.23). Catalysed by NAD+ kinase: Riv7116_4367, Riv7116_6769.
* NAD+ <=> NADP+. NADPH + NAD+ + H+ <=> NADP+ + NADH + H+ (R13176, EC 7.1.1.1). Catalysed by proton-translocating NAD(P)+ transhydrogenase subunit alpha: Riv7116_0184, Riv7116_0185; proton-translocating NAD(P)+ transhydrogenase subunit beta: Riv7116_0186.
* dGDP <=> dGTP. dGTP + Pyruvate <=> dGDP + Phosphoenolpyruvate (R01858, EC 2.7.1.40). Catalysed by pyruvate kinase: Riv7116_2017, Riv7116_3044, Riv7116_5925.
* dGDP <=> dGMP. ATP + dGMP <=> ADP + dGDP (R02090, EC 2.7.4.8). Catalysed by guanylate kinase: Riv7116_1596.
* dCDP <=> dCMP. ATP + dCMP <=> ADP + dCDP (R01665, EC 2.7.4.25). Catalysed by pantoate ligase / CMP/dCMP kinase: Riv7116_2712.
* 4-Methyl-2-oxopentanoate <=> L-Leucine. L-Leucine + H2O + NAD+ <=> 4-Methyl-2-oxopentanoate + Ammonia + NADH + H+ (R01088, EC 1.4.1.9). Catalysed by leucine dehydrogenase: Riv7116_1653, Riv7116_1899.
* 1,4-beta-D-Mannan <=> D-Mannose. 1,4-beta-D-Mannan + (n-1) H2O <=> n D-Mannose (R01332, EC 3.2.1.78). Catalysed by mannan endo-1,4-beta-mannosidase: Riv7116_3225.
* L-Alanine <=> Pyruvate. L-Alanine + NAD+ + H2O <=> Pyruvate + Ammonia + NADH + H+ (R00396, EC 1.4.1.1). Catalysed by alanine dehydrogenase: Riv7116_5974.
* L-Alanine <=> D-Alanine (R00401, EC 5.1.1.1). Catalysed by alanine racemase: Riv7116_0676, Riv7116_6778.
* 4-Guanidinobutanoate <=> 4-Aminobutanoate. L-Arginine + 4-Aminobutanoate <=> L-Ornithine + 4-Guanidinobutanoate (R01989, EC 2.1.4.1). Catalysed by glycine amidinotransferase: Riv7116_2072.
* Indole <=> L-Tryptophan. L-Serine + Indole <=> L-Tryptophan + H2O (R00674, EC 4.2.1.20). Catalysed by tryptophan synthase alpha chain: Riv7116_1668, Riv7116_1882, Riv7116_4506; tryptophan synthase beta chain: Riv7116_1669, Riv7116_1880, Riv7116_4505.
* Pyridoxal phosphate <=> Pyridoxamine phosphate. Pyridoxamine phosphate + H2O + Oxygen <=> Pyridoxal phosphate + Ammonia + Hydrogen peroxide (R00277, EC 1.4.3.5). Catalysed by pyridoxamine 5'-phosphate oxidase: Riv7116_0931, Riv7116_1233.
* D-Gluconic acid <=> D-Glucono-1,5-lactone. D-Glucono-1,5-lactone + H2O <=> D-Gluconic acid (R01519, EC 3.1.1.17). Catalysed by gluconolactonase: Riv7116_3288.
* D-Glucono-1,5-lactone <=> beta-D-Glucose. beta-D-Glucose + NAD+ <=> D-Glucono-1,5-lactone + NADH + H+ (R01520, EC 1.1.1.47). Catalysed by glucose 1-dehydrogenase: Riv7116_2740, Riv7116_4408, Riv7116_5340.
* D-Glucono-1,5-lactone <=> beta-D-Glucose. beta-D-Glucose + NADP+ <=> D-Glucono-1,5-lactone + NADPH + H+ (R01521, EC 1.1.1.47). Catalysed by glucose 1-dehydrogenase: Riv7116_2740, Riv7116_4408, Riv7116_5340.
* D-Gluconic acid <=> 6-Phospho-D-gluconate. ATP + D-Gluconic acid <=> ADP + 6-Phospho-D-gluconate (R01737, EC 2.7.1.12). Catalysed by gluconokinase: Riv7116_6073.
* O-Phospho-L-serine <=> L-Cysteine. O-Phospho-L-serine + Hydrogen sulfide <=> L-Cysteine + Orthophosphate (R07274, EC 2.5.1.47). Catalysed by cysteine synthase: Riv7116_4646, Riv7116_5667, Riv7116_6537.
* Thiamine <=> 5-(2-Hydroxyethyl)-4-methylthiazole + 4-Amino-5-hydroxymethyl-2-methylpyrimidine. Thiamine + H2O <=> 4-Amino-5-hydroxymethyl-2-methylpyrimidine + 5-(2-Hydroxyethyl)-4-methylthiazole + H+ (R02133, EC 3.5.99.2). Catalysed by thiaminase (transcriptional activator TenA): Riv7116_1326.
* 4-Amino-5-aminomethyl-2-methylpyrimidine <=> 4-Amino-5-hydroxymethyl-2-methylpyrimidine. 4-Amino-5-aminomethyl-2-methylpyrimidine + H2O <=> 4-Amino-5-hydroxymethyl-2-methylpyrimidine + Ammonia (R09993, EC 3.5.99.2). Catalysed by thiaminase (transcriptional activator TenA): Riv7116_1326.
* dTTP <=> dTMP. dTTP + H2O <=> dTMP + Diphosphate (R11323, EC 3.6.1.-). Catalysed by nucleoside triphosphate pyrophosphatase: Riv7116_1536.
* Thymidine <=> dTMP. dTMP + H2O <=> Thymidine + Orthophosphate (R01569, EC 3.1.3.5). Catalysed by 5'/3'-nucleotidase: Riv7116_0510, Riv7116_3147.
* 7,8-Diaminononanoate <=> 8-Amino-7-(carboxyamino)nonanoate. 7,8-Diaminononanoate + CO2 <=> 8-Amino-7-(carboxyamino)nonanoate (R12933, EC 6.3.3.3). Catalysed by dethiobiotin synthetase: Riv7116_6555.
* Biotin <=> Biotinyl-5'-AMP. ATP + Biotin <=> Diphosphate + Biotinyl-5'-AMP (R01074, EC 6.3.4.15). Catalysed by BirA family transcriptional regulator, biotin operon repressor / biotin---[acetyl-CoA-carboxylase] ligase: Riv7116_1153.
* Biotinyl-5'-AMP <=> Holo-[carboxylase]. Biotinyl-5'-AMP + Apo-[carboxylase] <=> AMP + Holo-[carboxylase] (R05145, EC 6.3.4.15). Catalysed by BirA family transcriptional regulator, biotin operon repressor / biotin---[acetyl-CoA-carboxylase] ligase: Riv7116_1153.
* (S)-Ureidoglycolate <=> Urea. (S)-Ureidoglycolate <=> Glyoxylate + Urea (R00776, EC 4.3.2.3). Catalysed by ureidoglycolate lyase: Riv7116_2143.
* Urea <=> HCO3-. Urea + 2 H2O <=> HCO3- + 2 Ammonia (R13420, EC 3.5.1.5). Catalysed by urease subunit alpha: Riv7116_0628; urease subunit beta: Riv7116_0621; urease subunit gamma: Riv7116_0620.
* HCO3- <=> CO2. HCO3- + H+ <=> CO2 + H2O (R10092, EC 4.2.1.1). Catalysed by carbonic anhydrase: Riv7116_2775; carbonic anhydrase: Riv7116_5716.
* Starch <=> Dextrin. Starch <=> Dextrin + Maltose (R02112, EC 3.2.1.1, 3.2.1.133). Catalysed by alpha-amylase: Riv7116_3653, Riv7116_5550; cyclomaltodextrinase / maltogenic alpha-amylase / neopullulanase: Riv7116_1284; maltose alpha-D-glucosyltransferase / alpha-amylase: Riv7116_2079.
* Starch <=> Cyclomaltodextrin (R11260, EC 2.4.1.19). Catalysed by cyclomaltodextrin glucanotransferase: Riv7116_4699.
* Cyclomaltodextrin <=> Maltodextrin. Cyclomaltodextrin + H2O <=> Maltodextrin (R03122, EC 3.2.1.54). Catalysed by cyclomaltodextrinase / maltogenic alpha-amylase / neopullulanase: Riv7116_1284.
* Maltodextrin <=> Maltose. Maltodextrin + H2O <=> Maltose (R11262, EC 3.2.1.1, 3.2.1.133). Catalysed by alpha-amylase: Riv7116_3653, Riv7116_5550; cyclomaltodextrinase / maltogenic alpha-amylase / neopullulanase: Riv7116_1284; maltose alpha-D-glucosyltransferase / alpha-amylase: Riv7116_2079.
* Maltose <=> D-Glucose. Maltose + H2O <=> 2 D-Glucose (R00028, EC 3.2.1.20). Catalysed by alpha-glucosidase: Riv7116_2068.
* Maltose <=> alpha,alpha-Trehalose (R01557, EC 5.4.99.16). Catalysed by maltose alpha-D-glucosyltransferase / alpha-amylase: Riv7116_2079.
* Maltose <=> D-Glucose. Amylose + n D-Glucose <=> n Maltose (R05196, EC 2.4.1.25). Catalysed by 4-alpha-glucanotransferase: Riv7116_0795, Riv7116_2080.
* 4a-Hydroxytetrahydrobiopterin <=> Dihydrobiopterin. 4a-Hydroxytetrahydrobiopterin <=> Dihydrobiopterin + H2O (R04734, EC 4.2.1.96). Catalysed by 4a-hydroxytetrahydrobiopterin dehydratase: Riv7116_6797.
* L-Ornithine <=> L-Proline. L-Ornithine <=> L-Proline + Ammonia (R00671, EC 4.3.1.12). Catalysed by arginine dihydrolase / ornithine cyclodeaminase: Riv7116_3825.
* 3-Dehydrosphinganine <=> Oxidized ceramide. 3-Dehydrosphinganine + Acyl-CoA <=> Oxidized ceramide + CoA (R13552, EC 2.3.1.-). Catalysed by bacterial ceramide synthase: Riv7116_5898.
* N-Acylsphingosine <=> Glucosylceramide. Glucosylceramide + H2O <=> D-Glucose + N-Acylsphingosine (R01498, EC 3.2.1.45). Catalysed by non-lysosomal glucosylceramidase: Riv7116_0388.
* Reduced FMN <=> Prenylated FMNH2. Dimethylallyl phosphate + Reduced FMN <=> Prenylated FMNH2 + Orthophosphate (R11225, EC 2.5.1.129). Catalysed by flavin prenyltransferase: Riv7116_0942.
* S-(Hydroxymethyl)glutathione <=> S-Formylglutathione. S-(Hydroxymethyl)glutathione + NAD+ <=> S-Formylglutathione + NADH + H+ (R06983, EC 1.1.1.284). Catalysed by S-(hydroxymethyl)glutathione dehydrogenase / alcohol dehydrogenase: Riv7116_2024.
* S-Formylglutathione <=> Formate. S-Formylglutathione + H2O <=> Formate + Glutathione (R00527, EC 3.1.2.12). Catalysed by S-formylglutathione hydrolase: Riv7116_1046.
* Molybdoenzyme molybdenum cofactor <=> Cytidylyl molybdenum cofactor. Molybdoenzyme molybdenum cofactor + CTP <=> Cytidylyl molybdenum cofactor + Diphosphate (R11582, EC 2.7.7.76). Catalysed by molybdenum cofactor cytidylyltransferase: Riv7116_5583.
* Protodeoxyviolaceinic acid <=> Protoviolaceinic acid. Protodeoxyviolaceinic acid + NADH + H+ + Oxygen <=> Protoviolaceinic acid + NAD+ + H2O (R11158, EC 1.14.13.217). Catalysed by protodeoxyviolaceinate monooxygenase: Riv7116_3967.
* Protoviolaceinic acid <=> Violaceinic acid. Protoviolaceinic acid + Oxygen + NADH + H+ <=> Violaceinic acid + NAD+ + H2O (R11373, EC 1.14.13.224). Catalysed by violacein synthase: Riv7116_3968.
* 5-Oxoproline <=> L-Glutamate. ATP + 5-Oxoproline + 2 H2O <=> ADP + Orthophosphate + L-Glutamate (R00251, EC 3.5.2.9). Catalysed by 5-oxoprolinase (ATP-hydrolysing): Riv7116_3389.
* Propanoate <=> Propanoyl-CoA. ATP + Propanoate + CoA <=> AMP + Diphosphate + Propanoyl-CoA (R00925, EC 6.2.1.1). Catalysed by acetyl-CoA synthetase: Riv7116_0169.
* Propanoate <=> Propanoyl phosphate. ATP + Propanoate <=> ADP + Propanoyl phosphate (R01353, EC 2.7.2.1). Catalysed by acetate kinase: Riv7116_3089.
* myo-Inositol 4-phosphate <=> myo-Inositol. myo-Inositol 4-phosphate + H2O <=> myo-Inositol + Orthophosphate (R01186, EC 3.1.3.25). Catalysed by myo-inositol-1(or 4)-monophosphatase: Riv7116_4378, Riv7116_5885.
* Glycerone <=> Glycerone phosphate. Phosphoenolpyruvate + Glycerone <=> Pyruvate + Glycerone phosphate (R01012, EC 2.7.1.121). Catalysed by phosphoenolpyruvate---glycerone phosphotransferase subunit DhaK: Riv7116_6093; phosphoenolpyruvate---glycerone phosphotransferase subunit DhaL: Riv7116_6099.
* 4-Aminobutyraldehyde <=> 4-Aminobutanoate. 4-Aminobutyraldehyde + NADP+ + H2O <=> 4-Aminobutanoate + NADPH + H+ (R01986, EC 1.2.1.3). Catalysed by aldehyde dehydrogenase (NAD+): Riv7116_0631, Riv7116_5722.
* 4-Aminobutyraldehyde <=> 4-Aminobutanoate. 4-Aminobutyraldehyde + NAD+ + H2O <=> 4-Aminobutanoate + NADH + H+ (R02549, EC 1.2.1.3). Catalysed by aldehyde dehydrogenase (NAD+): Riv7116_0631, Riv7116_5722.
* Putrescine <=> N-Acetylputrescine. Acetyl-CoA + Putrescine <=> CoA + N-Acetylputrescine (R01154, EC 2.3.1.57). Catalysed by diamine N-acetyltransferase: Riv7116_1126.
* 3,4-Dihydroxymandelaldehyde <=> 3,4-Dihydroxyphenylethyleneglycol. 3,4-Dihydroxyphenylethyleneglycol + NAD+ <=> 3,4-Dihydroxymandelaldehyde + NADH + H+ (R04880, EC 1.1.1.1). Catalysed by S-(hydroxymethyl)glutathione dehydrogenase / alcohol dehydrogenase: Riv7116_2024.
* Creatinine <=> Creatine. Creatinine + H2O <=> Creatine (R01884, EC 3.5.2.10). Catalysed by creatinine amidohydrolase: Riv7116_1968, Riv7116_2088.
* Creatinine <=> N-Methylhydantoin. Creatinine + H2O <=> N-Methylhydantoin + Ammonia (R02922, EC 3.5.4.21). Catalysed by cytosine/creatinine deaminase: Riv7116_1426.
* N-Methylhydantoin <=> N-Carbamoylsarcosine. ATP + N-Methylhydantoin + 2 H2O <=> ADP + Orthophosphate + N-Carbamoylsarcosine (R03187, EC 3.5.2.14). Catalysed by N-methylhydantoinase B: Riv7116_3253.
* L-Glutamate 5-semialdehyde <=> L-Glutamate. L-Glutamate 5-semialdehyde + NAD+ + H2O <=> L-Glutamate + NADH + H+ (R00245, EC 1.2.1.88). Catalysed by RHH-type transcriptional regulator, proline utilization regulon repressor / proline dehydrogenase / delta 1-pyrroline-5-carboxylate dehydrogenase: Riv7116_3943.
* 3'-Phosphoadenylyl sulfate <=> Adenylyl sulfate. 3'-Phosphoadenylyl sulfate + H2O <=> Adenylyl sulfate + Orthophosphate (R00508, EC 3.1.3.7). Catalysed by 3'(2'), 5'-bisphosphate nucleotidase: Riv7116_1918.
* Raffinose <=> Melibiose. Raffinose + H2O <=> Melibiose + D-Fructose (R02410, EC 3.2.1.26). Catalysed by beta-fructofuranosidase: Riv7116_3541.
* Stachyose <=> D-Gal alpha 1->6D-Gal alpha 1->6D-Glucose. Stachyose + H2O <=> D-Gal alpha 1->6D-Gal alpha 1->6D-Glucose + D-Fructose (R03635, EC 3.2.1.26). Catalysed by beta-fructofuranosidase: Riv7116_3541.
* sn-Glycerol 3-phosphate <=> Glycerone phosphate. sn-Glycerol 3-phosphate + NAD+ <=> Glycerone phosphate + NADH + H+ (R00842, EC 1.1.1.94). Catalysed by glycerol-3-phosphate dehydrogenase (NAD(P)+): Riv7116_1278.
* sn-Glycerol 3-phosphate <=> Glycerone phosphate. sn-Glycerol 3-phosphate + NADP+ <=> Glycerone phosphate + NADPH + H+ (R00844, EC 1.1.1.94). Catalysed by glycerol-3-phosphate dehydrogenase (NAD(P)+): Riv7116_1278.
* sn-Glycerol 3-phosphate <=> Glycerol. ATP + Glycerol <=> ADP + sn-Glycerol 3-phosphate (R00847, EC 2.7.1.30). Catalysed by glycerol kinase: Riv7116_3404.
* sn-Glycerol 3-phosphate <=> 1-Acyl-sn-glycerol 3-phosphate. Acyl phosphate + sn-Glycerol 3-phosphate <=> 1-Acyl-sn-glycerol 3-phosphate + Orthophosphate (R12241, EC 2.3.1.275). Catalysed by acyl phosphate:glycerol-3-phosphate acyltransferase: Riv7116_5936.
* 1,2-Diacyl-sn-glycerol <=> Phosphatidate. ATP + 1,2-Diacyl-sn-glycerol <=> ADP + Phosphatidate (R02240, EC 2.7.1.107). Catalysed by diacylglycerol kinase (ATP): Riv7116_4148.
* 1,2-Diacyl-sn-glycerol <=> 3-D-Glucosyl-1,2-diacylglycerol. UDP-glucose + 1,2-Diacyl-sn-glycerol <=> UDP + 3-D-Glucosyl-1,2-diacylglycerol (R02689, EC 2.4.1.336). Catalysed by 1,2-diacylglycerol 3-beta-glucosyltransferase: Riv7116_3765.
* 3-D-Glucosyl-1,2-diacylglycerol <=> 1,2-Diacyl-3-beta-D-galactosyl-sn-glycerol (R11080, EC 5.1.3.34). Catalysed by monoglucosyldiacylglycerol epimerase: Riv7116_3290.
* N-Acetyl-D-glucosamine 6-phosphate <=> D-Glucosamine 6-phosphate. N-Acetyl-D-glucosamine 6-phosphate + H2O <=> D-Glucosamine 6-phosphate + Acetate (R02059, EC 3.5.1.25). Catalysed by N-acetylglucosamine-6-phosphate deacetylase: Riv7116_3900.
* N-Acetyl-D-glucosamine 6-phosphate <=> N-Acetylmuramic acid 6-phosphate. (R)-Lactate + N-Acetyl-D-glucosamine 6-phosphate <=> N-Acetylmuramic acid 6-phosphate + H2O (R08555, EC 4.2.1.126). Catalysed by N-acetylmuramic acid 6-phosphate etherase: Riv7116_4617.
* 3-(Methylthio)propanoate <=> 1,2-Dihydroxy-5-(methylthio)pent-1-en-3-one. 1,2-Dihydroxy-5-(methylthio)pent-1-en-3-one + Oxygen <=> 3-(Methylthio)propanoate + Formate + CO (R07363, EC 1.13.11.53). Catalysed by 1,2-dihydroxy-3-keto-5-methylthiopentene dioxygenase: Riv7116_5109.
* CDP-diacylglycerol <=> Phosphatidylglycerophosphate. CDP-diacylglycerol + sn-Glycerol 3-phosphate <=> CMP + Phosphatidylglycerophosphate (R01801, EC 2.7.8.5). Catalysed by CDP-diacylglycerol---glycerol-3-phosphate 3-phosphatidyltransferase: Riv7116_1116.
